succinate to cytochrome bo oxidase electron transfer in an organism or community that the file does not name
Subsystem of SGB_006 (petemeng/metagenomics-best-practices), a genome-scale metabolic model of an organism or community that the file does not name. It holds 8 reactions and 11 genes.

- 5 H+ [cytosol] + O2 [cytosol] + 2 Ubiquinol-8 [cytosol] → 2 H2O [cytosol] + 5 H+ [extracellular space] + 2 Ubiquinone-8 [cytosol]. ubiquinol oxidase (H+-transporting) (EC 7.1.1.3), encoded by (SGB_006__k141_19924_5 or SGB_006__k141_29065_1 or SGB_006__k141_33139_5) and SGB_006__k141_33139_6.
- Fumarate + Menaquinol 8 → Succinate + Menaquinone 8 in the cytosol. fumarate reductase (EC 1.3.5.1), encoded by SGB_006__k141_1187_10 or SGB_006__k141_39659_10 or SGB_006__k141_39659_9 or SGB_006__k141_45674_4 or SGB_006__k141_49845_2 or SGB_006__k141_54626_13 or SGB_006__k141_8502_6.
- Succinate + Ubiquinone-8 → Fumarate + Ubiquinol-8 in the cytosol. fumarate reductase complex (i.e. FRD, involved in anaerobic respiration, repressed in aerobic respiration) (EC 1.3.5.1), encoded by SGB_006__k141_1187_10 or SGB_006__k141_39659_10 or SGB_006__k141_39659_9 or SGB_006__k141_45674_4 or SGB_006__k141_49845_2 or SGB_006__k141_54626_13 or SGB_006__k141_8502_6.
- Fumarate + 2-Demethylmenaquinol 8 → Succinate + 2-Demethylmenaquinone 8 in the cytosol. fumarate reductase (EC 1.3.5.1), encoded by SGB_006__k141_1187_10 or SGB_006__k141_39659_10 or SGB_006__k141_39659_9 or SGB_006__k141_45674_4 or SGB_006__k141_49845_2 or SGB_006__k141_54626_13 or SGB_006__k141_8502_6.
- Succinate + Ubiquinone-6 → Fumarate + Ubiquinol-6 in the cytosol. Succinic dehydrogenase (EC 1.3.5.1), encoded by SGB_006__k141_1187_10 or SGB_006__k141_39659_10 or SGB_006__k141_39659_9 or SGB_006__k141_45674_4 or SGB_006__k141_49845_2 or SGB_006__k141_54626_13 or SGB_006__k141_8502_6.
- Fumarate + Menaquinol6 → Succinate + Menaquinone6 in the cytosol. fumarate reductase (EC 1.3.5.1), encoded by SGB_006__k141_1187_10 or SGB_006__k141_39659_10 or SGB_006__k141_39659_9 or SGB_006__k141_45674_4 or SGB_006__k141_49845_2 or SGB_006__k141_54626_13 or SGB_006__k141_8502_6.
- Fumarate [cytosol] + mql7 [extracellular space] ⇌ Succinate [cytosol] + Menaquinone 7 [extracellular space]. succinate dehydrogenase (menaquinol 7:0 proton) (EC 1.3.5.1), encoded by SGB_006__k141_1187_10 or SGB_006__k141_39659_10 or SGB_006__k141_39659_9 or SGB_006__k141_45674_4 or SGB_006__k141_49845_2 or SGB_006__k141_54626_13 or SGB_006__k141_8502_6.
- Fumarate [cytosol] + methymenaquinol 7 [extracellular space] → Succinate [cytosol] + methylmenaquinone 7 [extracellular space]. succinate dehydrogenase (methylmenaquinol 7: 0proton) (EC 1.3.5.1), encoded by SGB_006__k141_1187_10 or SGB_006__k141_39659_10 or SGB_006__k141_39659_9 or SGB_006__k141_45674_4 or SGB_006__k141_49845_2 or SGB_006__k141_54626_13 or SGB_006__k141_8502_6.

Genes: SGB_006__k141_1187_10, SGB_006__k141_39659_10, SGB_006__k141_39659_9, SGB_006__k141_45674_4, SGB_006__k141_49845_2, SGB_006__k141_54626_13, SGB_006__k141_8502_6, SGB_006__k141_19924_5, SGB_006__k141_29065_1, SGB_006__k141_33139_5, SGB_006__k141_33139_6